Alanine and Aspartate Metabolism in an organism or community that the file does not name
Subsystem of iCTH775 (maranasgroup/iCTH669), a genome-scale metabolic model of an organism or community that the file does not name. It holds 5 reactions and 12 genes.
The model file names no subsystems; reactions are grouped by the subsystem or pathway that their identifiers have in BiGG, VMH, KEGG or MetaCyc, so a group may be only a fragment of its pathway.

1. Alanine racemase (ALAR), EC 5.1.1.1
   L Alanine c → D Alanine c  (cytosol)
   Genes: CLO1313_RS01490_CDS_1 [CLO1313_RS01490] or CLO1313_RS07230_CDS_1 [CLO1313_RS07230]
   Rhea 20249, 20250, 20251, 20252; KEGG R00401; MetaNetX MNXR626

2. Aspartyl-tRNA(Asn) amidotransferase (ASNTRAT), EC 6.3.5.6
   asptrnaasn_c + ATP_c + L Glutamine c + H2O_c → ADP_c + Asn tRNAAsn c + L Glutamate c + H plus c + Phosphate_c  (cytosol)
   Genes: CLO1313_RS06010_CDS_1 [CLO1313_RS06010] or CLO1313_RS06015_CDS_1 [CLO1313_RS06015] or CLO1313_RS11710_CDS_1 [CLO1313_RS11710] or CLO1313_RS06020_CDS_1 [CLO1313_RS06020] or CLO1313_RS11705_CDS_1 [CLO1313_RS11705] or CLO1313_RS11715_CDS_1 [CLO1313_RS11715]
   Rhea 14513, 14514, 14515, 14516; MetaNetX MNXR36000

3. Aspartate transaminase (ASPTA), EC 2.6.1.1
   L Glutamate c + Oxaloacetate_c ⇌ 2 Oxoglutarate c + L Aspartate c  (cytosol)
   Genes: GenBank_aminotransferase_class_I_and_II_0580 or GenBank_aminotransferase_class_I_and_II_0755
   Rhea 21824, 21825, 21826, 21827; KEGG R00355; MetaNetX MNXR32641

4. Asparagine synthetase (ASNS2), EC 6.3.1.1, 6.3.5.4
   L Aspartate c + ATP_c + NH3_c → AMP_c + L Asparagine c + 2 H plus c + PPi_c  (cytosol)
   Genes: CLO1313_RS10960_CDS_1 [CLO1313_RS10960] or CLO1313_RS08490_CDS_1 [CLO1313_RS08490]
   Rhea 11372, 11373, 11374, 11375; KEGG R00483; MetaNetX MNXR844

5. Asparagine synthase (glutamine-hydrolysing) (ASNS1), EC 6.3.5.4
   L Aspartate c + ATP_c + L Glutamine c + H2O_c → AMP_c + L Asparagine c + L Glutamate c + 2 H plus c + PPi_c  (cytosol)
   Genes: CLO1313_RS08490_CDS_1 [CLO1313_RS08490] or CLO1313_RS10960_CDS_1 [CLO1313_RS10960]
   Rhea 12228, 12229, 12230, 12231, 24877; KEGG R00578; MetaNetX MNXR33036